Carnitine shuttle (peroxisomal) in Homo sapiens
Subsystem of HS_578T (SysBioChalmers/EnzymeConstrained_humanModels), a genome-scale metabolic model of Homo sapiens. It holds 8 reactions and 7 genes.

1. HMR_3027
   L-carnitine [cytosol] + malonyl-carnitin [peroxisome] <-> L-carnitine [peroxisome] + malonyl-carnitin [cytosol]
   Evidence: PMID 14598172, 18406340, 6361812, 8132483, 1735445, 1988962, 2351134, 2355017, 7892212

2. HMR_3028, EC 2.3.1.21
   CoA + malonyl-carnitin <-> L-carnitine + malonyl-CoA  (peroxisome)
   Genes: CPT1A or CPT1C or CPT1B
   Evidence: PMID 1735445, 1988962, 2355017, 6361812, 7892212

3. HMR_3029
   L-carnitine [cytosol] + O-acetylcarnitine [peroxisome] <-> L-carnitine [peroxisome] + O-acetylcarnitine [cytosol]
   Genes: CRAT
   Evidence: PMID 14598172, 1735445, 18406340, 1988962, 2351134, 2355017, 6361812, 7892212, 8132483

4. HMR_3030, EC 2.3.1.7
   CoA + O-acetylcarnitine <-> acetyl-CoA + L-carnitine  (peroxisome)
   Genes: CRAT
   Evidence: PMID 2351134, 12562770, 14598172, 6361812, 8132483

5. HMR_3033
   L-carnitine [cytosol] + L-octanoylcarnitine [peroxisome] <-> L-carnitine [peroxisome] + L-octanoylcarnitine [cytosol]
   Genes: SLC25A20 or SLC25A29
   Evidence: PMID 14598172, 18406340, 6361812, 8132483, 1735445, 1988962, 2351134, 2355017, 7892212

6. HMR_3034, EC 2.3.1.137
   CoA + L-octanoylcarnitine <-> L-carnitine + octanoyl-CoA  (peroxisome)
   Genes: CROT
   Evidence: PMID 1735445, 1988962, 2355017, 6361812, 7892212

7. HMR_3035
   L-carnitine [cytosol] + O-propanoylcarnitine [peroxisome] <-> L-carnitine [peroxisome] + O-propanoylcarnitine [cytosol]
   Genes: SLC25A20 or SLC25A29

8. HMR_3037, EC 2.3.1.137
   CoA + O-propanoylcarnitine <-> L-carnitine + propanoyl-CoA  (peroxisome)
   Genes: CRAT
   Evidence: PMID 2351134, 12562770